One subsystem of 1639.993 (emmamglass/PATHGENN), a genome-scale metabolic model of Listeria monocytogenes: 4 reactions and 3 genes.
The model file names no subsystems; reactions are grouped by the subsystem or pathway that their identifiers have in BiGG, VMH, KEGG or MetaCyc, so a group may be only a fragment of its pathway.
Gene identifiers with a prefix, such as btw:BF38_4662, appear to be sequence matches in KEGG and can belong to other species.

- 2-Phenyl-1,3-propanediol monocarbamate + NAD <=> 3-Carbamoyl-2-phenylpropionaldehyde + NADH + H+ in the cytosol. 2-phenyl-1,3-propanediol monocarbamate:NAD+ oxidoreductase (EC 1.1.1.1), encoded by btw:BF38_4662 or reh:H16_B1699.
- 4-Hydroxy-5-phenyltetrahydro-1,3-oxazin-2-one + NAD => 5-Phenyl-1,3-oxazinane-2,4-dione + NADH + H+ in the cytosol. 4-hydroxy-5-phenyltetrahydro-1,3-oxazin-2-one:NAD+ oxidoreductase (EC 1.1.1.1), encoded by btw:BF38_4662 or reh:H16_B1699.
- Aldophosphamide + NADH + H+ <=> Alcophosphamide + NAD in the cytosol. alcophosphamide:NAD+ oxidoreductase (EC 1.1.1.1), encoded by btw:BF38_4662 or reh:H16_B1699.
- GSH + Aldophosphamide <=> 4-Glutathionyl cyclophosphamide + H2O in the cytosol. 4-Glutathionyl Cyclophosphamide Hydrolase (EC 2.5.1.18), encoded by sar:SAR0971.

Subsystem: Drug metabolism - cytochrome P450